Cardiolipin Biosynthesis CL(20:0/20:0/22:0/22:0) (SMP0099938, PW100961)

Organism: Drosophila melanogaster
Category: Metabolic

Description:
Cardiolipin (CL) is an important component of the inner mitochondrial membrane where it constitutes about 20% of the total lipid composition. It is essential for the optimal function of numerous enzymes that are involved in mitochondrial energy metabolism (Wikipedia). Cardiolipin biosynthesis occurs mainly in the mitochondria, but there also exists an alternative synthesis route for CDP-diacylglycerol that takes place in the endoplasmic reticulum. This second route may supplement this pathway. All membrane-localized enzymes are coloured dark green in the image. First, dihydroxyacetone phosphate (or glycerone phosphate) from glycolysis is used by the cytosolic enzyme glycerol-3-phosphate dehydrogenase [NAD(+)] to synthesize sn-glycerol 3-phosphate. Second, the mitochondrial outer membrane enzyme glycerol-3-phosphate acyltransferase esterifies an acyl-group to the sn-1 position of sn-glycerol 3-phosphate to form 1-acyl-sn-glycerol 3-phosphate (lysophosphatidic acid or LPA). Third, the enzyme 1-acyl-sn-glycerol-3-phosphate acyltransferase converts LPA into phosphatidic acid (PA or 1,2-diacyl-sn-glycerol 3-phosphate) by esterifying an acyl-group to the sn-2 position of the glycerol backbone. PA is then transferred to the inner mitochondrial membrane to continue cardiolipin synthesis. Fourth, magnesium-dependent phosphatidate cytidylyltransferase catalyzes the conversion of PA into CDP-diacylglycerol. Fifth, CDP-diacylglycerol--glycerol-3-phosphate 3-phosphatidyltransferase synthesizes phosphatidylglycerophosphate (PGP). Sixth, phosphatidylglycerophosphatase and protein-tyrosine phosphatase dephosphorylates PGP to form phosphatidylglycerol (PG). Last, cardiolipin synthase catalyzes the synthesis of cardiolipin by transferring a phosphatidyl group from a second CDP-diacylglycerol to PG. It requires a divalent metal cation cofactor.

Reactions and transport:
1. NADH + Dihydroxyacetone phosphate + Hydrogen Ion => NAD + Glycerol 3-phosphate; catalysed by Glycerol-3-phosphate dehydrogenase [NAD(+)], cytoplasmic (Gpdh)
2. Eicosanoyl-CoA + Glycerol 3-phosphate => Coenzyme A + LPA(20:0/0:0); catalysed by BcDNA.GH07066 (mino)
3. Eicosanoyl-CoA + LPA(20:0/0:0) => Coenzyme A + PA(20:0/20:0); catalysed by 1-acyl-sn-glycerol-3-phosphate acyltransferase (Agpat1)
4. Transport: PA(20:0/20:0) [Mitochondrial Outer Membrane] => PA(20:0/20:0) [Mitochondrial Inner Membrane]
5. Cytidine triphosphate + PA(20:0/20:0) => CDP-DG(20:0/20:0) + Pyrophosphate; catalysed by Phosphatidate cytidylyltransferase (CdsA-RA); EC 2.7.7.41
6. CDP-DG(20:0/20:0) + Glycerol 3-phosphate => Cytidine monophosphate + PGP(20:0/20:0); catalysed by CDP-diacylglycerol--glycerol-3-phosphate 3-phosphatidyltransferase (PL D); EC 2.7.8.5
7. Water + PGP(20:0/20:0) => PG(20:0/20:0) + Phosphate; catalysed by Phosphatidylglycerophosphatase and protein-tyrosine phosphatase 1 (PTPMT1)
8. PG(20:0/20:0) + CDP-DG(22:0/22:0) => CL(20:0/20:0/22:0/22:0) + Cytidine monophosphate; catalysed by Probable cardiolipin synthase (CMP-forming) (CLS)

Linked pathways:
Glycolysis via Dihydroxyacetone phosphate

Proteins:
Phosphatidate cytidylyltransferase (CdsA-RA, B6IDT4); BcDNA.GH07066 (mino, Q9Y137); 1-acyl-sn-glycerol-3-phosphate acyltransferase (Agpat1, Q9VYJ4); Glycerol-3-phosphate dehydrogenase [NAD(+)], cytoplasmic (Gpdh, Q9VML0); CDP-diacylglycerol--glycerol-3-phosphate 3-phosphatidyltransferase (PL D, Q9VE36); Phosphatidylglycerophosphatase and protein-tyrosine phosphatase 1 (PTPMT1, Q9VCI6); Probable cardiolipin synthase (CMP-forming) (CLS, Q9VBN4)

Metabolites:
CDP-DG(20:0/20:0); CDP-DG(22:0/22:0); CL(20:0/20:0/22:0/22:0); Coenzyme A; Cytidine monophosphate; Cytidine triphosphate; Dihydroxyacetone phosphate; Eicosanoyl-CoA; Glycerol 3-phosphate; Hydrogen Ion; LPA(20:0/0:0); NAD; NADH; PA(20:0/20:0); PG(20:0/20:0); PGP(20:0/20:0); Phosphate; Pyrophosphate; Water